Lipopolysaccharide biosynthesis in Escherichia coli KTE63
Subsystem of AGORA2 Escherichia coli KTE63, a genome-scale metabolic model of Escherichia coli KTE63, version 2.01. It holds 31 reactions and 34 genes.

- phosphate + Sucrose <=> D-Fructose + D-Glucose 1-phosphate in the cytosol. Glucosyltransferase IV, reversible (EC 2.4.1.-), encoded by WP_001441953.1. MetaNetX MNXR79288.
- D-Arabinose 5-phosphate + H2O + Phosphoenolpyruvate <=> 3-Deoxy-D-manno-octulosonate 8-phosphate + phosphate in the cytosol. 3-deoxy-D-manno-octulosonic-acid 8-phosphate synthease, reversible (EC 2.5.1.55), encoded by A1SY_RS13315. MetaNetX MNXR3176.
- H2O + 3-Deoxy-D-manno-octulosonate 8-phosphate => 3-Deoxy-D-manno-2-octulosonate + phosphate in the cytosol. 3-deoxy-manno-octulosonate-8-phosphatase (EC 3.1.3.45), encoded by A1SY_RS03465. MetaNetX MNXR3175.
- CTP + 3-Deoxy-D-manno-2-octulosonate => CMP-3-deoxy-D-manno-octulosonate + Diphosphate in the cytosol. 3-deoxy-manno-octulosonate cytidylyltransferase (EC 2.7.7.38), encoded by (A1SY_RS15230 or WP_000011621.1 or WP_000030749.1 or A1SY_RS04735) or (WP_000922440.1 or A1SY_RS12585 or A1SY_RS18890). MetaNetX MNXR69298.
- CMP-3-deoxy-D-manno-octulosonate + KDO-lipid IV(A) <=> CMP + H+ + KDO(2)-lipid IV(A) in the cytosol. 3-deoxy-D-manno-octulosonic acid transferase (EC 2.4.99.13), no gene assigned. MetaNetX MNXR3620.
- Dodecanoyl-ACP (n-C12:0ACP) + KDO(2)-lipid IV(A) => acyl carrier protein + KDO(2)-lipid IV(A) with laurate in the cytosol. Endotoxin Synthesis (lauroyl transferase) (EC 2.3.1.-), encoded by A1SY_RS10650 or A1SY_RS07730 or WP_001295958.1 or A1SY_RS14660. MetaNetX MNXR37169.
- KDO(2)-lipid IV(A) with laurate + Myristoyl-ACP (n-C14:0ACP) => acyl carrier protein + KDO(2)-lipid (A) in the cytosol. Endotoxin Synthesis (myristoyl transferase) (EC 2.3.1.-), encoded by WP_001304294.1. MetaNetX MNXR26675.
- ADP-L-glycero-D-manno-heptose + KDO(2)-lipid (A) => ADP + H+ + heptosyl-kdo2-lipidA in the cytosol. heptosyltransferase I (LPS core synthesis) (EC 2.4.1.-), encoded by A1SY_RS01360. MetaNetX MNXR2941.
- ADP-L-glycero-D-manno-heptose + heptosyl-kdo2-lipidA => ADP + H+ + heptosyl-heptosyl-kdo2-lipidA in the cytosol. heptosyltransferase II (LPS core synthesis) (EC 2.4.1.-), encoded by A1SY_RS01365. MetaNetX MNXR2942.
- ATP + heptosyl-heptosyl-kdo2-lipidA => ADP + H+ + phospho-heptosyl-heptosyl-kdo2-lipidA in the cytosol. LPS heptose kinase I (LPS core synthesis) (EC 2.7.1.166), encoded by A1SY_RS01325. MetaNetX MNXR69227.
- ADP-L-glycero-D-manno-heptose + phospho-heptosyl-heptosyl-kdo2-lipidA => ADP + H+ + heptosyl-phospho-heptosyl-heptosyl-kdo2-lipidA in the cytosol. heptosyltransferase III (LPS core synthesis) (EC 2.4.1.-), encoded by A1SY_RS01315. MetaNetX MNXR83108.
- ATP + heptosyl-phospho-heptosyl-heptosyl-kdo2-lipidA => ADP + H+ + phospho-heptosyl-phospho-heptosyl-heptosyl-kdo2-lipidA in the cytosol. LPS heptose kinase II (LPS core synthesis) (EC 2.7.1.167), encoded by A1SY_RS01340. MetaNetX MNXR69228.
- CMP-3-deoxy-D-manno-octulosonate + phospho-heptosyl-phospho-heptosyl-heptosyl-kdo2-lipidA => CMP + H+ + kdo-phospho-heptosyl-phospho-heptosyl-heptosyl-kdo2-lipidA in the cytosol. 3-deoxy-D-manno-octulosonic acid transferase III (LPS core biosynthesis) (EC 2.4.99.12), no gene assigned. MetaNetX MNXR69478.
- dTDP-L-rhamnose + kdo-phospho-heptosyl-phospho-heptosyl-heptosyl-kdo2-lipidA => dTDP + H+ + inner core oligosaccharide lipid A (E coli) in the cytosol. rhamnosyltransferase I (LPS core biosynthesis) (EC 2.4.1.-), no gene assigned. MetaNetX MNXR94267.
- inner core oligosaccharide lipid A (E coli) + UDPglucose => glucosyl-inner core oligosaccharide lipid A + H+ + UDP in the cytosol. glucosyltransferase I (LPS core synthesis) (EC 2.4.1.-), encoded by A1SY_RS01320. MetaNetX MNXR94192.
- glucosyl-inner core oligosaccharide lipid A + UDPglucose => galactosyl-glucosyl-inner core oligosaccharide lipid A + H+ + UDP in the cytosol. galactosyltransferase I (LPS core synthesis) (EC 2.4.1.-), no gene assigned. MetaNetX MNXR69104.
- galactosyl-glucosyl-inner core oligosaccharide lipid A + UDPglucose => glucosyl-galactosyl-glucosyl-inner core oligosaccharide lipid A + H+ + UDP in the cytosol. glucosyltransferase II (LPS core synthesis) (EC 2.4.1.-), no gene assigned. MetaNetX MNXR69158.
- glucosyl-galactosyl-glucosyl-inner core oligosaccharide lipid A + UDPglucose => glucosyl-glucosyl-galactosyl-glucosyl-inner core oligosaccharide lipid A + H+ + UDP in the cytosol. glucosyltransferase III (LPS core synthesis) (EC 2.4.1.-), encoded by A1SY_RS01345. MetaNetX MNXR69159.
- ADP-L-glycero-D-manno-heptose + glucosyl-glucosyl-galactosyl-glucosyl-inner core oligosaccharide lipid A => ADP + core oligosaccharide lipid A + H+ in the cytosol. heptosyltransferase IV (LPS core synthesis) (EC 2.4.1.56), no gene assigned. MetaNetX MNXR83109.
- CMP-3-deoxy-D-manno-octulosonate + 2,3,23-Tetrakis(beta-hydroxymyristoyl)-D-glucosaminyl-1,6-beta-D-glucosamine 1,4-bisphosphate => CMP + H+ + KDO-lipid IV(A) in the cytosol. 3-deoxy-D-manno-octulosonic acid transferase (EC 2.4.99.12), no gene assigned. MetaNetX MNXR3619.
- Sedoheptulose 7-phosphate <=> D-Glycero-D-manno-heptose 7-phosphate in the cytosol. sedoheptulose 7-phosphate isomerase (reversible) (EC 5.3.1.-), no gene assigned. MetaNetX MNXR19002.
- ATP + D-Glycero-D-manno-heptose 7-phosphate => ADP + D-Glycero-D-manno-heptose 1,7-bisphosphate + H+ in the cytosol. D-glycero-D-manno-heptose 7-phosphate kinase (EC 2.7.1.167, 2.7.7.70), no gene assigned. MetaNetX MNXR58824.
- D-Glycero-D-manno-heptose 1,7-bisphosphate + H2O => D-Glycero-D-manno-heptose 1-phosphate + phosphate in the cytosol. D-glycero-D-manno-heptose 1,7-bisphosphate phosphatase (EC 3.1.3.82, 3.1.3.83), encoded by A1SY_RS18750 or WP_001298457.1. MetaNetX MNXR2786.
- ATP + D-Glycero-D-manno-heptose 1-phosphate + H+ => ADP-D-glycero-D-manno-heptose + Diphosphate in the cytosol. D-glycero-D-manno-hepose 1-phosphate adenyltransferase (EC 2.7.1.167, 2.7.7.70), no gene assigned. MetaNetX MNXR74523.
- ADP-D-glycero-D-manno-heptose => ADP-L-glycero-D-manno-heptose in the cytosol. ADP-D-glycero-D-manno-heptose epimerase (EC 5.1.3.20), encoded by A1SY_RS01370 or WP_001295733.1. MetaNetX MNXR74422.
- dTDP-4-dehydro-6-deoxy-L-mannose(2-) + H+ + NADPH <=> dTDP-L-rhamnose + NADP+ in the cytosol. dTDP-4-dehydrorhamnose reductase, reversible (EC 1.1.1.133), no gene assigned. MetaNetX MNXR69950.
- H2O + UDP-3-O-(3-hydroxytetradecanoyl)-N-acetylglucosamine => Acetate + UDP-3-O-(3-hydroxytetradecanoyl)-D-glucosamine in the cytosol. UDP-3-O-acetylglucosamine deacetylase (EC 3.5.1.108), encoded by A1SY_RS19300 or WP_000595482.1. MetaNetX MNXR56025.
- (R)-3-Hydroxytetradecanoyl-[acyl-carrier protein] + UDP-3-O-(3-hydroxytetradecanoyl)-D-glucosamine => acyl carrier protein + H+ + UDP-2,3-bis(3-hydroxytetradecanoyl)glucosamine in the cytosol. UDP-3-O-(3-hydroxymyristoyl)glucosamine acyltransferase (EC 2.3.1.191), encoded by A1SY_RS18870. MetaNetX MNXR38093.
- 2,3-Bis(3-hydroxytetradecanoyl)-beta-D-glucosaminyl 1-phosphate + UDP-2,3-bis(3-hydroxytetradecanoyl)glucosamine => H+ + Lipid A Disaccharide + UDP in the cytosol. Lipid A disaccaride synthase (EC 2.4.1.182), encoded by A1SY_RS18855 or WP_000139678.1. MetaNetX MNXR55674.
- ATP + Lipid A Disaccharide => ADP + H+ + 2,3,23-Tetrakis(beta-hydroxymyristoyl)-D-glucosaminyl-1,6-beta-D-glucosamine 1,4-bisphosphate in the cytosol. Tetraacyldisaccharide 4kinase (EC 2.7.1.130), encoded by WP_000570571.1 or A1SY_RS15245. MetaNetX MNXR5010.
- H2O + UDP-2,3-bis(3-hydroxytetradecanoyl)glucosamine => 2 H+ + 2,3-Bis(3-hydroxytetradecanoyl)-beta-D-glucosaminyl 1-phosphate + UMP in the cytosol. UDP-sugar hydrolase (EC 3.6.1.45), encoded by A1SY_RS17110. MetaNetX MNXR5314.